iCN718 strain model 400667.7: Propanoate metabolism
Organism: Acinetobacter baumannii strain 400667.7
10 reactions and 22 genes.

reaction | equation | compartment | EC | gene rule | PMID
3-Hydroxypropionyl-CoA hydro-lyase | 3-Hydroxypropionyl-CoA <-> H2O + Propenoyl-CoA | cytosol | 4.2.1.116, 4.2.1.17 | ABAYE0482 or ABAYE0915 or ABAYE2065 or ABAYE2290 or ABAYE2369 or ABAYE2370 or ABAYE2628 or ABAYE2852 or ABAYE3186 or ABAYE3763 or ABAYE3764 or ABAYE3470 | -
PPDH | FAD + Propanoyl-CoA <-> FADH2 + Propenoyl-CoA | cytosol | - | ABAYE1296 or ABAYE3768 | -
FACT | 2-Oxobutanoate + CoA <-> Formate + 2 Propanoyl-CoA | cytosol | - | - | -
Phosphate acetyltransferase | Phosphate + Propanoyl-CoA <-> CoA + Propanoyl phosphate | cytosol | 2.3.1.222, 2.3.1.8 | ABAYE1138 or ABAYE3283 | -
Propionate kinase | ADP C10H12N5O10P2 + Propanoyl phosphate <-> ATP C10H12N5O13P3 + Propionate (n-C3:0) | cytosol | 2.7.2.15 | ABAYE3282 | -
APAT_1 | ATP C10H12N5O13P3 + Propionate (n-C3:0) <-> Propionyladenylate + Diphosphate | cytosol | - | ABAYE0179 or ABAYE1413 or ABAYE3766 | -
PACPT_1 | CoA + Propionyladenylate <-> AMP C10H12N5O7P + H+ + Propanoyl-CoA | cytosol | - | ABAYE0179 or ABAYE1413 or ABAYE3766 | -
2-methylcitrate synthase | H2O + Oxaloacetate + Propanoyl-CoA -> 2-Methylcitrate + CoA + H+ | cytosol | 2.3.3.5 | ABAYE3792 | -
Propionyl-CoA carboxylase | ATP C10H12N5O13P3 + Bicarbonate + Propanoyl-CoA <-> ADP C10H12N5O10P2 + H+ + (S)-Methylmalonyl-CoA + Phosphate | cytosol | 6.4.1.3 | ABAYE0480 | -
(S)-Methylmalonate semialdehyde:NAD+ oxidoreductase (CoA-propanoylating) | CoA + (S)-Methylmalonate semialdehyde + NAD+ -> CO2 + NADH + Propanoyl-CoA | cytosol | 1.2.1.27 | ABAYE1296 or ABAYE3768 | -

Genes: ABAYE0482, ABAYE0915, ABAYE2065, ABAYE2290, ABAYE2369, ABAYE2370, ABAYE2628, ABAYE2852, ABAYE3186, ABAYE3763, ABAYE3764, ABAYE3470, ABAYE3282, ABAYE1138, ABAYE3283, ABAYE3792, ABAYE0480, ABAYE1296, ABAYE3768, ABAYE0179, ABAYE1413, ABAYE3766